Lysine degradation in Clostridium difficile BI1
Subsystem of Path2Models BMID000000142160, a genome-scale metabolic model of Clostridium difficile BI1. It holds 4 reactions and 7 genes.
The model assigns no subsystems; reactions are grouped by the KEGG pathway of their KEGG reaction, so a group may be only a fragment of its pathway. Arrows are two-way because the pipeline did not curate directions.

- CoA + acetoacetyl-CoA(4-) <-> 2 acetyl-CoA(4-) in the intracellular. Acetyl-CoA:acetyl-CoA C-acetyltransferase (EC 2.3.1.16, 2.3.1.9), encoded by CDBI1_04790 or CDBI1_13020 or CDBI1_14265.
- 2-oxoglutarate + L-2-aminoadipate <-> 2-oxoadipate(2-) + L-glutamate in the intracellular. L-2-aminoadipate:2-oxoglutarate aminotransferase (EC 2.6.1.39), encoded by CDBI1_18120.
- H2O + crotonoyl-CoA(4-) <-> (S)-3-hydroxybutanoyl-CoA(4-) in the intracellular. (S)-3-Hydroxybutanoyl-CoA hydro-lyase (EC 4.2.1.-, 4.2.1.116, 4.2.1.17, 4.2.1.55), encoded by CDBI1_03855 or CDBI1_04780.
- H(+) + NADH(2-) + acetoacetyl-CoA(4-) <-> (S)-3-hydroxybutanoyl-CoA(4-) + NAD(+) in the intracellular. (S)-3-Hydroxybutanoyl-CoA:NAD+ oxidoreductase (EC 1.1.1.157, 1.1.1.211, 1.1.1.35), encoded by CDBI1_04785.